# Valine, leucine and isoleucine degradation - Brucella melitensis NI
KEGG pathway bmw00280
Organism: Brucella melitensis NI (Prokaryotes > Bacteria > Alphaproteobacteria > Brucella)
Derived from the reference map by orthology, which does not show that the pathway is active here.
Class: Metabolism > Amino acid metabolism

## Leucine degradation, leucine => acetoacetate + acetyl-CoA (module M00036, complete in this genome)
1. L-Leucine <=> 4-Methyl-2-oxopentanoate. L-Leucine + 2-Oxoglutarate <=> 4-Methyl-2-oxopentanoate + L-Glutamate (R01090, EC 2.6.1.42). Catalysed by branched-chain amino acid aminotransferase: BMNI_II0622.
2. 4-Methyl-2-oxopentanoate + Enzyme N6-(lipoyl)lysine => [Dihydrolipoyllysine-residue (2-methylpropanoyl)transferase] S-(3-methylbutanoyl)dihydrolipoyllysine. 4-Methyl-2-oxopentanoate + Thiamin diphosphate <=> 3-Methyl-1-hydroxybutyl-ThPP + CO2 (R07601, EC 1.2.4.4). Catalysed by 2-oxoisovalerate dehydrogenase E1 component subunit alpha: BMNI_II0489; 2-oxoisovalerate dehydrogenase E1 component subunit beta: BMNI_II0490; 2-oxoisovalerate dehydrogenase E1 component: BMNI_II1026, BMNI_II0033. Then: 3-Methyl-1-hydroxybutyl-ThPP + Enzyme N6-(lipoyl)lysine <=> [Dihydrolipoyllysine-residue (2-methylpropanoyl)transferase] S-(3-methylbutanoyl)dihydrolipoyllysine + Thiamin diphosphate (R07602, EC 1.2.4.4). Catalysed by 2-oxoisovalerate dehydrogenase E1 component subunit alpha: BMNI_II0489; 2-oxoisovalerate dehydrogenase E1 component subunit beta: BMNI_II0490; 2-oxoisovalerate dehydrogenase E1 component: BMNI_II1026, BMNI_II0033.
3. [Dihydrolipoyllysine-residue (2-methylpropanoyl)transferase] S-(3-methylbutanoyl)dihydrolipoyllysine => 3-Methylbutanoyl-CoA + Enzyme N6-(dihydrolipoyl)lysine. 3-Methylbutanoyl-CoA + Enzyme N6-(dihydrolipoyl)lysine <=> CoA + [Dihydrolipoyllysine-residue (2-methylpropanoyl)transferase] S-(3-methylbutanoyl)dihydrolipoyllysine (R04097, EC 2.3.1.168). Catalysed by 2-oxoisovalerate dehydrogenase E2 component (dihydrolipoyl transacylase): BMNI_II0491.
4. Enzyme N6-(dihydrolipoyl)lysine => Enzyme N6-(lipoyl)lysine. Enzyme N6-(dihydrolipoyl)lysine + NAD+ <=> Enzyme N6-(lipoyl)lysine + NADH + H+ (R07618, EC 1.8.1.4). Catalysed by dihydrolipoyl dehydrogenase: BMNI_I1825, BMNI_II0492, BMNI_I1097.
5. From the product of step 3: 3-Methylbutanoyl-CoA => 3-Methylcrotonyl-CoA. 3-Methylbutanoyl-CoA + FAD <=> 3-Methylcrotonyl-CoA + FADH2 (R04095, EC 1.3.8.4, 1.3.8.7). Catalysed by acyl-CoA dehydrogenase: BMNI_II0746; isovaleryl-CoA dehydrogenase: BMNI_I0019.
6. 3-Methylcrotonyl-CoA => 3-Methylglutaconyl-CoA. ATP + 3-Methylcrotonyl-CoA + HCO3- <=> ADP + Orthophosphate + 3-Methylglutaconyl-CoA (R04138, EC 6.4.1.4). Catalysed by 3-methylcrotonyl-CoA carboxylase alpha subunit: BMNI_I0017; 3-methylcrotonyl-CoA carboxylase beta subunit: BMNI_I0018.
7. 3-Methylglutaconyl-CoA <=> (S)-3-Hydroxy-3-methylglutaryl-CoA. (S)-3-Hydroxy-3-methylglutaryl-CoA <=> 3-Methylglutaconyl-CoA + H2O (R02085, EC 4.2.1.18). Catalysed by methylglutaconyl-CoA hydratase: BMNI_I0014, BMNI_I0015.
8. (S)-3-Hydroxy-3-methylglutaryl-CoA => Acetoacetate. (S)-3-Hydroxy-3-methylglutaryl-CoA <=> Acetyl-CoA + Acetoacetate (R01360, EC 4.1.3.4). Catalysed by hydroxymethylglutaryl-CoA lyase: BMNI_I0016.

## Propanoyl-CoA metabolism, propanoyl-CoA => succinyl-CoA (module M00741, complete in this genome)
1. Propanoyl-CoA => (S)-Methylmalonyl-CoA. ATP + Propanoyl-CoA + HCO3- <=> ADP + Orthophosphate + (S)-Methylmalonyl-CoA (R01859, EC 6.4.1.3). Catalysed by propionyl-CoA carboxylase alpha subunit: BMNI_I1156; propionyl-CoA carboxylase beta subunit: BMNI_I1155.
2. (S)-Methylmalonyl-CoA <=> (R)-Methylmalonyl-CoA. (R)-Methylmalonyl-CoA <=> (S)-Methylmalonyl-CoA (R02765, EC 5.1.99.1). Catalysed by methylmalonyl-CoA/ethylmalonyl-CoA epimerase: BMNI_I0810.
3. (R)-Methylmalonyl-CoA <=> Succinyl-CoA (R00833, EC 5.4.99.2). Catalysed by methylmalonyl-CoA mutase: BMNI_I1157.

## Further reactions
3-Methyl-2-oxobutanoic acid + Thiamin diphosphate => 2-Methyl-1-hydroxypropyl-ThPP. 3-Methyl-2-oxobutanoic acid + Thiamin diphosphate <=> 2-Methyl-1-hydroxypropyl-ThPP + CO2 (R07599, EC 1.2.4.4). Catalysed by 2-oxoisovalerate dehydrogenase E1 component subunit alpha: BMNI_II0489; 2-oxoisovalerate dehydrogenase E1 component subunit beta: BMNI_II0490; 2-oxoisovalerate dehydrogenase E1 component: BMNI_II1026, BMNI_II0033.
2-Methyl-1-hydroxypropyl-ThPP + Enzyme N6-(lipoyl)lysine <=> [Dihydrolipoyllysine-residue (2-methylpropanoyl)transferase] S-(2-methylpropanoyl)dihydrolipoyllysine + Thiamin diphosphate (R07600, EC 1.2.4.4). Catalysed by 2-oxoisovalerate dehydrogenase E1 component subunit alpha: BMNI_II0489; 2-oxoisovalerate dehydrogenase E1 component subunit beta: BMNI_II0490; 2-oxoisovalerate dehydrogenase E1 component: BMNI_II1026, BMNI_II0033.
(S)-3-Methyl-2-oxopentanoic acid + Thiamin diphosphate => 2-Methyl-1-hydroxybutyl-ThPP. (S)-3-Methyl-2-oxopentanoic acid + Thiamin diphosphate <=> 2-Methyl-1-hydroxybutyl-ThPP + CO2 (R07603, EC 1.2.4.4). Catalysed by 2-oxoisovalerate dehydrogenase E1 component subunit alpha: BMNI_II0489; 2-oxoisovalerate dehydrogenase E1 component subunit beta: BMNI_II0490; 2-oxoisovalerate dehydrogenase E1 component: BMNI_II1026, BMNI_II0033.
Enzyme N6-(lipoyl)lysine + 2-Methyl-1-hydroxybutyl-ThPP => [Dihydrolipoyllysine-residue (2-methylpropanoyl)transferase] S-(2-methylbutanoyl)dihydrolipoyllysine + Thiamin diphosphate. 2-Methyl-1-hydroxybutyl-ThPP + Enzyme N6-(lipoyl)lysine <=> [Dihydrolipoyllysine-residue (2-methylpropanoyl)transferase] S-(2-methylbutanoyl)dihydrolipoyllysine + Thiamin diphosphate (R07604, EC 1.2.4.4). Catalysed by 2-oxoisovalerate dehydrogenase E1 component subunit alpha: BMNI_II0489; 2-oxoisovalerate dehydrogenase E1 component subunit beta: BMNI_II0490; 2-oxoisovalerate dehydrogenase E1 component: BMNI_II1026, BMNI_II0033.
[Dihydrolipoyllysine-residue (2-methylpropanoyl)transferase] S-(2-methylbutanoyl)dihydrolipoyllysine => (S)-2-Methylbutanoyl-CoA + Enzyme N6-(dihydrolipoyl)lysine. (S)-2-Methylbutanoyl-CoA + Enzyme N6-(dihydrolipoyl)lysine <=> CoA + [Dihydrolipoyllysine-residue (2-methylpropanoyl)transferase] S-(2-methylbutanoyl)dihydrolipoyllysine (R03174, EC 2.3.1.168). Catalysed by 2-oxoisovalerate dehydrogenase E2 component (dihydrolipoyl transacylase): BMNI_II0491.
(S)-2-Methylbutanoyl-CoA => 2-Methylbut-2-enoyl-CoA. (S)-2-Methylbutanoyl-CoA + Acceptor <=> 2-Methylbut-2-enoyl-CoA + Reduced acceptor (R03172, EC 1.3.8.1, 1.3.8.7). Catalysed by butyryl-CoA dehydrogenase: BMNI_II0415; acyl-CoA dehydrogenase: BMNI_II0746.
2-Methylbut-2-enoyl-CoA => (2S,3S)-3-Hydroxy-2-methylbutanoyl-CoA. (2S,3S)-3-Hydroxy-2-methylbutanoyl-CoA <=> 2-Methylbut-2-enoyl-CoA + H2O (R04204, EC 4.2.1.17). Catalysed by enoyl-CoA hydratase: BMNI_I2081, BMNI_II0213, BMNI_II1028; 3-hydroxyacyl-CoA dehydrogenase / enoyl-CoA hydratase / 3-hydroxybutyryl-CoA epimerase: BMNI_II0740.
(2S,3S)-3-Hydroxy-2-methylbutanoyl-CoA <=> 2-Methylacetoacetyl-CoA. (2S,3S)-3-Hydroxy-2-methylbutanoyl-CoA + NAD+ <=> 2-Methylacetoacetyl-CoA + NADH + H+ (R04203, EC 1.1.1.35). Catalysed by 3-hydroxyacyl-CoA dehydrogenase / enoyl-CoA hydratase / 3-hydroxybutyryl-CoA epimerase: BMNI_II0740.
Acetyl-CoA <=> Acetoacetyl-CoA. 2 Acetyl-CoA <=> CoA + Acetoacetyl-CoA (R00238, EC 2.3.1.9). Catalysed by acetyl-CoA C-acetyltransferase: BMNI_II0741, BMNI_II0416, BMNI_I1696.
[Dihydrolipoyllysine-residue (2-methylpropanoyl)transferase] S-(2-methylpropanoyl)dihydrolipoyllysine => 2-Methylpropanoyl-CoA + Enzyme N6-(dihydrolipoyl)lysine. 2-Methylpropanoyl-CoA + Enzyme N6-(dihydrolipoyl)lysine <=> CoA + [Dihydrolipoyllysine-residue (2-methylpropanoyl)transferase] S-(2-methylpropanoyl)dihydrolipoyllysine (R02662, EC 2.3.1.168). Catalysed by 2-oxoisovalerate dehydrogenase E2 component (dihydrolipoyl transacylase): BMNI_II0491.
2-Methylpropanoyl-CoA => 2-Methylprop-2-enoyl-CoA. 2-Methylpropanoyl-CoA + Acceptor <=> 2-Methylprop-2-enoyl-CoA + Reduced acceptor (R02661, EC 1.3.8.1, 1.3.8.7). Catalysed by butyryl-CoA dehydrogenase: BMNI_II0415; acyl-CoA dehydrogenase: BMNI_II0746.
2-Methylprop-2-enoyl-CoA => (S)-3-Hydroxyisobutyryl-CoA. 2-Methylprop-2-enoyl-CoA + H2O <=> (S)-3-Hydroxyisobutyryl-CoA (R04224, EC 4.2.1.17). Catalysed by enoyl-CoA hydratase: BMNI_I2081, BMNI_II0213, BMNI_II1028; 3-hydroxyacyl-CoA dehydrogenase / enoyl-CoA hydratase / 3-hydroxybutyryl-CoA epimerase: BMNI_II0740.
(S)-3-Hydroxyisobutyrate <=> (S)-Methylmalonate semialdehyde. (S)-3-Hydroxyisobutyrate + NAD+ <=> (S)-Methylmalonate semialdehyde + NADH + H+ (R05066, EC 1.1.1.31). Catalysed by 3-hydroxyisobutyrate dehydrogenase: BMNI_I1276, BMNI_I0933.
(S)-Methylmalonate semialdehyde => Methylmalonate. (S)-Methylmalonate semialdehyde + NAD+ + H2O <=> Methylmalonate + NADH + H+ (R03869, EC 1.2.1.3). Catalysed by aldehyde dehydrogenase (NAD+): BMNI_II1000, BMNI_II0627, BMNI_II0958.
3-Methylcrotonyl-CoA <=> 3-Hydroxyisovaleryl-CoA. 3-Hydroxyisovaleryl-CoA <=> 3-Methylcrotonyl-CoA + H2O (R04137, EC 4.2.1.17). Catalysed by enoyl-CoA hydratase: BMNI_I2081, BMNI_II0213, BMNI_II1028; 3-hydroxyacyl-CoA dehydrogenase / enoyl-CoA hydratase / 3-hydroxybutyryl-CoA epimerase: BMNI_II0740.
Acetoacetate => Acetoacetyl-CoA. ATP + Acetoacetate + CoA <=> AMP + Diphosphate + Acetoacetyl-CoA (R01357, EC 6.2.1.16). Catalysed by acetoacetyl-CoA synthetase: BMNI_I0020, BMNI_I0021.
L-Valine <=> 3-Methyl-2-oxobutanoic acid. L-Valine + 2-Oxoglutarate <=> 3-Methyl-2-oxobutanoic acid + L-Glutamate (R01214, EC 2.6.1.42). Catalysed by branched-chain amino acid aminotransferase: BMNI_II0622.
2-Methyl-3-oxopropanoate => Propanoyl-CoA. 2-Methyl-3-oxopropanoate + CoA + NAD+ <=> Propanoyl-CoA + CO2 + NADH + H+ (R00922, EC 1.2.1.27). Catalysed by malonate-semialdehyde dehydrogenase (acetylating) / methylmalonate-semialdehyde dehydrogenase: BMNI_I1752.
L-Isoleucine <=> (S)-3-Methyl-2-oxopentanoic acid. L-Isoleucine + 2-Oxoglutarate <=> (S)-3-Methyl-2-oxopentanoic acid + L-Glutamate (R02199, EC 2.6.1.42). Catalysed by branched-chain amino acid aminotransferase: BMNI_II0622.
L-3-Aminoisobutanoate <=> (S)-Methylmalonate semialdehyde. L-Alanine + (S)-Methylmalonate semialdehyde <=> Pyruvate + L-3-Aminoisobutanoate (R04187, EC 2.6.1.18). Catalysed by beta-alanine--pyruvate transaminase: BMNI_II0863.

## Modules complete in this genome
Leucine degradation, leucine => acetoacetate + acetyl-CoA (M00036)
Propanoyl-CoA metabolism, propanoyl-CoA => succinyl-CoA (M00741)
